One subsystem of AGORA2 Escherichia coli KTE160, a genome-scale metabolic model of Escherichia coli KTE160, version 2.01: 34 reactions and 78 genes.

reaction | equation | compartment | EC | gene rule | PMID
S-(2-Hydroxyacyl)glutathione hydrolase | H2O + S-(2-Hydroxyacyl)glutathione <-> 2-Hydroxy carboxylate + Reduced glutathione | cytosol | - | WP_001327408.1 | -
Lactoylglutathione Lyase | Reduced glutathione + methylglyoxal -> (R)-S-lactoylglutathionate(1-) | cytosol | 4.4.1.5 | WP_001237802.1 or WKE_RS14910 | -
Hydroxyacylglutathione Hydrolase | H2O + (R)-S-lactoylglutathionate(1-) -> Reduced glutathione + H+ + D-lactate | cytosol | 3.1.2.6 | (WP_001052735.1 or WKE_RS21370) or WP_001327408.1 | -
D-Lactate dehydrogenase irreversible | 2 Ferricytochrome c + D-lactate -> 2 Ferrocytochrome C + 2 H+ + Pyruvate | cytosol | 1.1.2.4, 1.1.2.5 | WP_000097371.1 or WKE_RS12170 or WKE_RS16095 | -
2-aceto-2-hydroxybutanoate synthase | 2-Oxobutanoate + H+ + Pyruvate -> (S)-2-Aceto-2-hydroxybutanoate + CO2 | cytosol | 2.2.1.6 | WP_000751634.1 or WP_000168476.1 or WP_001315617.1 | -
D-Lactate Dehydrogenase | D-lactate + NAD+ <-> H+ + NADH + Pyruvate | cytosol | 1.1.1.28 | (WKE_RS16095 or WKE_RS12170 or WP_000097371.1) or (WKE_RS16095 or WKE_RS12170 or WP_000097371.1) | -
pyruvate formate lyase | CoA + Pyruvate -> Acetyl-CoA + Formate | cytosol | 2.3.1.54 | (WKE_RS02860 or WKE_RS07450 or WKE_RS18655) or (WKE_RS02855 or WKE_RS18650 or WKE_RS18250) | -
acetaldehyde dehydrogenase (acetylating) | Acetaldehyde + CoA + NAD+ <-> Acetyl-CoA + H+ + NADH | cytosol | 1.2.1.10 | WKE_RS10635 or WKE_RS16630 | -
Acetyl-CoA:carbon-dioxide ligase (ADP-forming) | Acetyl-CoA + Carboxybiotin-carboxyl-carrier protein -> Holocarboxylase (biotin covalent bound to Lys residue of apoC) + Malonyl-CoA | cytosol | 6.4.1.2 | WKE_RS21490 and WKE_RS11215 | -
Pyruvate-flavodoxin oxidoreductase (EC 1.2.7.-) | Acetyl-CoA + CO2 + Reduced ferredoxin <-> CoA + Oxidized ferredoxin + H+ + Pyruvate | cytosol | 1.2.7.1 | WKE_RS16110 | -
pyruvate oxidase | H2O + Pyruvate + Ubiquinone-8 -> Acetate + CO2 + Ubiquinol-8 | cytosol | 1.2.2.2 | WKE_RS18415 | -
acetate kinase | Acetate + ATP <-> Acetyl phosphate + ADP | cytosol | 2.7.2.1 | (WP_000095707.1 or WKE_RS11305 or WKE_RS07445) or (WKE_RS07445 or WP_001298325.1) | -
acylphosphatase (2) | Acetyl phosphate + H2O -> Acetate + H+ + phosphate | cytosol | 3.6.1.7 | WKE_RS17960 | -
Pyrophosphate:acetate phosphotransferase | Acetate + Diphosphate -> Acetyl phosphate + phosphate | cytosol | - | WKE_RS01220 or WP_000037984.1 or WKE_RS20095 or WKE_RS03515 or WP_000661611.1 or WKE_RS20995 or WP_000428627.1 or WP_000240546.1 or WP_000855367.1 | -
phosphotransacetylase | Acetyl-CoA + phosphate <-> Acetyl phosphate + CoA | cytosol | 2.3.1.8 | WKE_RS11300 or WP_000086709.1 or WP_000584522.1 | -
pyruvate oxidase | H+ + O2 + phosphate + Pyruvate -> Acetyl phosphate + CO2 + Hydrogen peroxide | cytosol | 1.2.3.3 | WP_000815365.1 | -
Formate-hydrogen lyase | Formate + H+ -> CO2 + Hydrogen | cytosol | 1.2.1.2, 1.12.1.2 | - | -
D-lactate dehydrogenase | D-lactate + Ubiquinone-8 -> Pyruvate + Ubiquinol-8 | cytosol | 1.1.2.4 | WKE_RS16095 or WP_000097371.1 or WKE_RS12170 | -
L-Citramalyl-CoA hydro-lyase | (3S)-citramalyl-CoA(5-) <-> H2O + itaconyl-CoA(5-) | cytosol | - | WKE_RS04200 | -
aldehyde dehydrogenase (aminoacetaldehyde, nad[c]) | Aminoacetaldehyde + H2O + NAD+ <-> Glycine + 2 H+ + NADH | cytosol | 1.2.1.3 | WP_000153502.1 or WP_001075697.1 or WP_000183973.1 or WP_000115964.1 | -
(R)-Acetoin racemase | (R)-Acetoin <-> (S)-Acetoin | cytosol | - | WKE_RS06070 or WP_000816280.1 | -
(S)-alpha-hydroxyglutarate dehydrogenase | NAD+ + (S)-2-Hydroxyglutarate <-> 2-Oxoglutarate + H+ + NADH | cytosol | - | WP_001305290.1 | -
2-Oxogluterate synthase | CO2 + NADH + Succinyl-CoA -> 2-Oxoglutarate + CoA + NAD+ | cytosol | 1.2.4.2, 1.8.1.4, 2.3.1.61 | (WKE_RS02285 or WP_001304713.1 or WKE_RS19120) or WKE_RS02275 or (WKE_RS19115 or WKE_RS02280) | -
alcohol dehydrogenase (glycerol) | D-Glyceraldehyde + H+ + NADH <-> Glycerol + NAD+ | cytosol | 1.1.1.1 | WP_000234746.1 or WKE_RS04855 or WKE_RS19300 or WKE_RS03235 or WKE_RS16630 or WKE_RS01155 or WP_000737369.1 or WKE_RS20985 or WKE_RS15770 | -
Dihydroxyacetone phosphotransferase | glycerone + Phosphoenolpyruvate -> Dihydroxyacetone phosphate + Pyruvate | cytosol | 2.7.1.121 | WKE_RS16855 or WKE_RS16855 or WKE_RS16855 or WKE_RS16850 or WKE_RS16855 or WKE_RS16845 | -
Methylglyoxal Synthase | Dihydroxyacetone phosphate -> methylglyoxal + phosphate | cytosol | 4.2.3.3 | WP_001295939.1 or WKE_RS17985 | -
Lactaldehyde Dehydrogenase | H2O + (S)-lactaldehyde + NAD+ -> 2 H+ + L-lactate + NADH | cytosol | 1.2.1.22 | WKE_RS04865 or WKE_RS16025 | -
S lactate acetaldehyde lyase formate forming | L-lactate -> Acetaldehyde + Formate | cytosol | - | WKE_RS22505 | -
L-Lactate dehydrogenase, irreversible | 2 Ferricytochrome c + L-lactate -> 2 Ferrocytochrome C + 2 H+ + Pyruvate | cytosol | - | WKE_RS04725 | -
L-Lactate dehydrogenase (ubiquinone) | L-lactate + Ubiquinone-8 -> Pyruvate + Ubiquinol-8 | cytosol | 1.1.2.3 | WKE_RS04725 | -
L-Lactate dehydrogenase (menaquinone) | L-lactate + Menaquinone 8 -> Menaquinol 8 + Pyruvate | cytosol | 1.1.2.3 | WKE_RS04725 | -
Lactaldehyde reductase (glycolaldehyde) | glycolaldehyde + H+ + NADH <-> 1,2-Ethanediol + NAD+ | cytosol | - | WKE_RS09200 or WP_001350150.1 | -
Malic Enzyme (NADP) | L-malate + NADP+ -> CO2 + NADPH + Pyruvate | cytosol | 1.1.1.40 | WKE_RS10595 or WP_000342651.1 | -
phosphoenolpyruvate carboxylase | CO2 + H2O + Phosphoenolpyruvate -> H+ + Oxaloacetate + phosphate | cytosol | 4.1.1.31 | WKE_RS02835 or WP_001005579.1 | -

Genes: WP_001327408.1, WKE_RS04200, WP_000153502.1, WP_001075697.1, WP_000183973.1, WP_000115964.1, WKE_RS10635, WKE_RS16630, WKE_RS21490, WKE_RS11215, WP_000751634.1, WP_000168476.1, WP_001315617.1, WP_000095707.1, WKE_RS11305, WKE_RS07445, WP_001298325.1, WKE_RS06070, WP_000816280.1, WKE_RS17960, WP_001305290.1, WKE_RS02285, WP_001304713.1, WKE_RS19120, WKE_RS02275, WKE_RS19115, WKE_RS02280, WP_000234746.1, WKE_RS04855, WKE_RS19300, WKE_RS03235, WKE_RS01155, WP_000737369.1, WKE_RS20985, WKE_RS15770, WKE_RS16855, WKE_RS16850, WKE_RS16845, WP_000097371.1, WKE_RS12170, WKE_RS16095, WP_001052735.1, WKE_RS21370, WKE_RS22505, WKE_RS04865, WKE_RS16025, WKE_RS09200, WP_001350150.1, WP_001237802.1, WKE_RS14910, WKE_RS04725, WKE_RS10595, WP_000342651.1, WP_001295939.1, WKE_RS17985, WKE_RS02860, WKE_RS07450, WKE_RS18655, WKE_RS02855, WKE_RS18650, WKE_RS18250, WKE_RS16110, WKE_RS18415, WKE_RS02835, WP_001005579.1, WKE_RS01220, WP_000037984.1, WKE_RS20095, WKE_RS03515, WP_000661611.1, WKE_RS20995, WP_000428627.1, WP_000240546.1, WP_000855367.1, WKE_RS11300, WP_000086709.1, WP_000584522.1, WP_000815365.1

Subsystem: Pyruvate metabolism